iRH830_sap.smbl (St659/SodalisFBAEvolution): Glycerophospholipid metabolism
Organism: an organism or community that the file does not name
52 reactions.
The model file names no subsystems; reactions are grouped by the subsystem or pathway that their identifiers have in BiGG, VMH, KEGG or MetaCyc, so a group may be only a fragment of its pathway.

- H2O + Octadecanoyl-phosphate (n-C18:1) => 2 H+ + Octadecenoate (n-C18:1) + Phosphate in the cytosol. Acylphosphatase (C18:1), no gene assigned.
- 2 Phosphatidylglycerol (didodecanoyl, n-C12:0) <=> Cardiolipin (tetradodecanoyl, n-C12:0) + Glycerol in the periplasm. Cardiolipin synthase (periplasmic, n-C12:0), no gene assigned.
- 2 Phosphatidylglycerol (ditetradecanoyl, n-C14:0) <=> Cardiolipin (tetratetradecanoyl, n-C14:0) + Glycerol in the periplasm. Cardiolipin synthase (periplasmic, n-C14:0), no gene assigned.
- 2 Phosphatidylglycerol (ditetradec-7-enoyl, n-C14:1) <=> Cardiolipin (tetratetradec-7-enoyl, n-C14:1) + Glycerol in the periplasm. Cardiolipin synthase (periplasmic, n-C14:1), no gene assigned.
- 2 Phosphatidylglycerol (dihexadecanoyl, n-C16:0) <=> Cardiolipin (tetrahexadecanoyl, n-C16:0) + Glycerol in the periplasm. Cardiolipin synthase (periplasmic, n-C16:0), no gene assigned.
- 2 Phosphatidylglycerol (dihexadec-9-enoyl, n-C16:1) <=> Cardiolipin (tetrahexadec-9-enoyl, n-C16:1) + Glycerol in the periplasm. Cardiolipin synthase (periplasmic, n-C16:1), no gene assigned.
- 2 Phosphatidylglycerol (dioctadecanoyl, n-C18:0) <=> Cardiolipin (tetraoctadecanoyl, n-C18:0) + Glycerol in the periplasm. Cardiolipin synthase (periplasmic, n-C18:0), no gene assigned.
- 2 Phosphatidylglycerol (dioctadec-11-enoyl, n-C18:1) <=> Cardiolipin (tetraoctadec-11-enoyl, n-C18:1) + Glycerol in the periplasm. Cardiolipin synthase (periplasmic, n-C18:1), no gene assigned.
- Sn-Glycero-3-phosphocholine + H2O => Choline C5H14NO + Glycerol 3-phosphate + H+ in the cytosol. Glycerophosphodiester phosphodiesterase (Glycerophosphocholine) (EC 3.1.4.2, 3.1.4.46), no gene assigned.
- Dodecanoly-phosphate (n-C12:0) + Glycerol 3-phosphate => 1-dodecanoyl-sn-glycerol 3-phosphate + H+ + Phosphate in the cytosol. Acyl-phosphate:glycerol-3-phosphate acyltransferase (C12:0), no gene assigned.
- Glycerol 3-phosphate + Tetradecanoyl-phosphate (n-C14:0) => 1-tetradecanoyl-sn-glycerol 3-phosphate + H+ + Phosphate in the cytosol. Acyl-phosphate:glycerol-3-phosphate acyltransferase (C14:0), no gene assigned.
- Glycerol 3-phosphate + Tetradecanoyl-phosphate (n-C14:1) => 1-tetradec-7-enoyl-sn-glycerol 3-phosphate + H+ + Phosphate in the cytosol. Acyl-phosphate:glycerol-3-phosphate acyltransferase (C14:1), no gene assigned.
- Glycerol 3-phosphate + Hexadecanoyl-phosphate (n-C16:0) => 1-hexadecanoyl-sn-glycerol 3-phosphate + H+ + Phosphate in the cytosol. Acyl-phosphate:glycerol-3-phosphate acyltransferase (C16:0), no gene assigned.
- Glycerol 3-phosphate + Hexadecanoyl-phosphate (n-C16:1) => 1-hexadec-9-enoyl-sn-glycerol 3-phosphate + H+ + Phosphate in the cytosol. Acyl-phosphate:glycerol-3-phosphate acyltransferase (C16:1), no gene assigned.
- Glycerol 3-phosphate + Octadecanoyl-phosphate (n-C18:0) => 1-octadecanoyl-sn-glycerol 3-phosphate + H+ + Phosphate in the cytosol. Acyl-phosphate:glycerol-3-phosphate acyltransferase (C18:0), no gene assigned.
- Glycerol 3-phosphate + Octadecanoyl-phosphate (n-C18:1) => 1-octadec-11-enoyl-sn-glycerol 3-phosphate + H+ + Phosphate in the cytosol. Acyl-phosphate:glycerol-3-phosphate acyltransferase (C18:1), no gene assigned.
- 1-octadec-11-enoyl-sn-glycerol 3-phosphate + Cis-octadec-11-enoyl-[acyl-carrier protein] (n-C18:1) => Acyl carrier protein + 1,2-dioctadec-11-enoyl-sn-glycerol 3-phosphate in the cytosol. 1-octadec-7-enoyl-sn-glycerol 3-phosphate O-acyltransferase (n-C18:1) (EC 2.3.1.51), no gene assigned.
- CTP C9H12N3O14P3 + H+ + 1,2-dioctadec-11-enoyl-sn-glycerol 3-phosphate => CDP-1,2-dioctadec-11-enoylglycerol + Diphosphate in the cytosol. CDP-diacylglycerol synthetase (n-C18:1) (EC 2.7.7.41), no gene assigned.
- CDP-1,2-dioctadec-11-enoylglycerol + H2O => CMP C9H12N3O8P + 2 H+ + 1,2-dioctadec-11-enoyl-sn-glycerol 3-phosphate in the cytosol. CDP-Diacylglycerol pyrophostatase (n-C18:1) (EC 3.6.1.26), no gene assigned.
- H2O + 1,2-dioctadec-11-enoyl-sn-glycerol 3-phosphate => 1,2-Diacyl-sn-glycerol (dioctadec-11-enoyl, n-C18:1) + Phosphate in the cytosol. Phosphatidate phosphatase (n-C18:1), no gene assigned.
- 1,2-Diacyl-sn-glycerol (dioctadec-11-enoyl, n-C18:1) + ATP C10H12N5O13P3 => ADP C10H12N5O10P2 + H+ + 1,2-dioctadec-11-enoyl-sn-glycerol 3-phosphate in the cytosol. Diacylglycerol kinase (n-C18:1), no gene assigned.
- CDP-1,2-dioctadec-11-enoylglycerol + Glycerol 3-phosphate => CMP C9H12N3O8P + H+ + Phosphatidylglycerophosphate (dioctadec-11-enoyl, n-C18:1) in the cytosol. Phosphatidylglycerol synthase (n-C18:1) (EC 2.7.8.5), no gene assigned.
- H2O + Phosphatidylglycerophosphate (dioctadec-11-enoyl, n-C18:1) => Phosphatidylglycerol (dioctadec-11-enoyl, n-C18:1) + Phosphate in the cytosol. Phosphatidylglycerol phosphate phosphatase (n-C18:1) (EC 3.1.3.27), no gene assigned.
- 2 S-Adenosyl-L-methionine + Phosphatidylglycerol (dioctadec-11-enoyl, n-C18:1) => 2 S-Adenosyl-L-homocysteine + Cyclopropane phosphatidylglycerol (dioctadec-11,12-cyclo-anoyl, n-C18:0 cyclo) + 2 H+ in the cytosol. Cyclopropane fatty acid synthase (Phosphatidylglycerol, n-C18:0) (EC 2.1.1.79), no gene assigned.
- CDP-1,2-dioctadec-11-enoylglycerol + L-Serine => CMP C9H12N3O8P + H+ + Phosphatidylserine (dioctadec-11-enoyl, n-C18:1) in the cytosol. Phosphatidylserine syntase (n-C18:1) (EC 2.7.8.8), no gene assigned.
- H+ + Phosphatidylserine (dioctadec-11-enoyl, n-C18:1) => CO2 + Phosphatidylethanolamine (dioctadec-11-enoyl, n-C18:1) in the cytosol. Phosphatidylserine decarboxylase (n-C18:1) (EC 4.1.1.65), no gene assigned.
- Sn-Glycero-3-phosphoethanolamine + H2O => Ethanolamine + Glycerol 3-phosphate + H+ in the cytosol. Glycerophosphodiester phosphodiesterase (Glycerophosphoethanolamine) (EC 3.1.4.2, 3.1.4.46), no gene assigned.
- Glycerophosphoserine + H2O => Glycerol 3-phosphate + H+ + L-Serine in the cytosol. Glycerophosphodiester phosphodiesterase (Glycerophosphoserine) (EC 3.1.4.46), no gene assigned.
- Sn-Glycero-3-phospho-1-inositol + H2O => Glycerol 3-phosphate + H+ + Myo-Inositol in the cytosol. Glycerophosphodiester phosphodiesterase (Glycerophosphoinositol) (EC 3.1.4.44), no gene assigned.
- 2-Acyl-sn-glycero-3-phosphoglycerol (n-C18:1) + H2O => Glycerophosphoglycerol + H+ + Octadecenoate (n-C18:1) in the cytosol. Lysophospholipase L2 (2-acylglycerophosphoglycerol, n-C18:1), no gene assigned.
- Glycerophosphoglycerol + H2O => Glycerol 3-phosphate + Glycerol + H+ in the cytosol. Glycerophosphodiester phosphodiesterase (Glycerophosphoglycerol) (EC 3.1.4.46), no gene assigned.
- H2O + 1,2-didodecanoyl-sn-glycerol 3-phosphate => 1,2-Diacyl-sn-glycerol (didodecanoyl, n-C12:0) + Phosphate in the cytosol. Phosphatidate phosphatase (n-C12:0), no gene assigned.
- H2O + 1,2-ditetradecanoyl-sn-glycerol 3-phosphate => 1,2-Diacyl-sn-glycerol (ditetradecanoyl, n-C14:0) + Phosphate in the cytosol. Phosphatidate phosphatase (n-C14:0), no gene assigned.
- H2O + 1,2-ditetradec-7-enoyl-sn-glycerol 3-phosphate => 1,2-Diacyl-sn-glycerol (ditetradec-7-enoyl, n-C14:1) + Phosphate in the cytosol. Phosphatidate phosphatase (n-C14:1), no gene assigned.
- H2O + 1,2-dihexadecanoyl-sn-glycerol 3-phosphate => 1,2-Diacyl-sn-glycerol (dihexadecanoyl, n-C16:0) + Phosphate in the cytosol. Phosphatidate phosphatase (n-C16:0) (EC 3.1.3.4), no gene assigned.
- H2O + 1,2-dihexadec-9-enoyl-sn-glycerol 3-phosphate => 1,2-Diacyl-sn-glycerol (dihexadec-9-enoyl, n-C16:1) + Phosphate in the cytosol. Phosphatidate phosphatase (n-C16:1), no gene assigned.
- H2O + 1,2-dioctadecanoyl-sn-glycerol 3-phosphate => 1,2-Diacyl-sn-glycerol (dioctadecanoyl, n-C18:0) + Phosphate in the cytosol. Phosphatidate phosphatase (n-C18:0), no gene assigned.
- H2O + Phosphatidylglycerophosphate (didodecanoyl, n-C12:0) => Phosphatidylglycerol (didodecanoyl, n-C12:0) + Phosphate in the cytosol. Phosphatidylglycerol phosphate phosphatase (n-C14:0) (EC 3.1.3.27), no gene assigned.
- H2O + Phosphatidylglycerophosphate (ditetradecanoyl, n-C14:0) => Phosphatidylglycerol (ditetradecanoyl, n-C14:0) + Phosphate in the cytosol. Phosphatidylglycerol phosphate phosphatase (n-C14:0), no gene assigned.
- H2O + Phosphatidylglycerophosphate (ditetradec-7-enoyl, n-C14:1) => Phosphatidylglycerol (ditetradec-7-enoyl, n-C14:1) + Phosphate in the cytosol. Phosphatidylglycerol phosphate phosphatase (n-C14:1), no gene assigned.
- H2O + Phosphatidylglycerophosphate (dihexadecanoyl, n-C16:0) => Phosphatidylglycerol (dihexadecanoyl, n-C16:0) + Phosphate in the cytosol. Phosphatidylglycerol phosphate phosphatase (n-C16:0) (EC 3.1.3.27), no gene assigned.
- H2O + Phosphatidylglycerophosphate (dihexadec-9-enoyl, n-C16:1) => Phosphatidylglycerol (dihexadec-9-enoyl, n-C16:1) + Phosphate in the cytosol. Phosphatidylglycerol phosphate phosphatase (n-C16:1) (EC 3.1.3.27), no gene assigned.
- H2O + Phosphatidylglycerophosphate (dioctadecanoyl, n-C18:0) => Phosphatidylglycerol (dioctadecanoyl, n-C18:0) + Phosphate in the cytosol. Phosphatidylglycerol phosphate phosphatase (n-C18:0) (EC 3.1.3.27), no gene assigned.
- H2O + Phosphatidylglycerophosphate (dioctadec-11-enoyl, n-C18:1) => Phosphatidylglycerol (dioctadec-11-enoyl, n-C18:1) + Phosphate in the periplasm. Phosphatidylglycerol phosphate phosphatase (periplasm, n-C18:1) (EC 3.1.3.27), no gene assigned.
- H2O + Phosphatidylglycerol (dioctadec-11-enoyl, n-C18:1) => 1-Acyl-sn-glycero-3-phosphoglycerol (n-C18:1) + H+ + Octadecenoate (n-C18:1) in the periplasm. Phospholipase A2 (phosphatidylglycerol, n-C18:1) (periplasm), no gene assigned.
- 1-Acyl-sn-glycero-3-phosphoglycerol (n-C18:1) + H2O => Glycerophosphoglycerol + H+ + Octadecenoate (n-C18:1) in the periplasm. Lysophospholipase L1 (2-acylglycerophosphoglycerol, n-C18:1) (periplasm), no gene assigned.
- H+ + Phosphatidylserine (didodecanoyl, n-C12:0) => CO2 + Phosphatidylethanolamine (didodecanoyl, n-C12:0) in the cytosol. Phosphatidylserine decarboxylase (n-C12:0) (EC 4.1.1.65), no gene assigned.
- H+ + Phosphatidylserine (ditetradecanoyl, n-C14:0) => CO2 + Phosphatidylethanolamine (ditetradecanoyl, n-C14:0) in the cytosol. Phosphatidylserine decarboxylase (n-C14:0), no gene assigned.
- H+ + Phosphatidylserine (ditetradec-7-enoyl, n-C14:1) => CO2 + Phosphatidylethanolamine (ditetradec-7-enoyl, n-C14:1) in the cytosol. Phosphatidylserine decarboxylase (n-C14:1), no gene assigned.
- H+ + Phosphatidylserine (dihexadecanoyl, n-C16:0) => CO2 + Phosphatidylethanolamine (dihexadecanoyl, n-C16:0) in the cytosol. Phosphatidylserine decarboxylase (n-C16:0) (EC 4.1.1.65), no gene assigned.
- H+ + Phosphatidylserine (dihexadec-9-enoyl, n-C16:1) => CO2 + Phosphatidylethanolamine (dihexadec-9enoyl, n-C16:1) in the cytosol. Phosphatidylserine decarboxylase (n-C16:1) (EC 4.1.1.65), no gene assigned.
- H+ + Phosphatidylserine (dioctadecanoyl, n-C18:0) => CO2 + Phosphatidylethanolamine (dioctadecanoyl, n-C18:0) in the cytosol. Phosphatidylserine decarboxylase (n-C18:0) (EC 4.1.1.65), no gene assigned.